# Cardiolipin Biosynthesis CL(8:0/11:0/i-14:0/19:0) (SMP0667772)

Organism: Rattus norvegicus
Category: Metabolite Pathway / Metabolic
Propagated by homology from SMP0226845

## Description
Cardiolipin (CL) is an important component of the inner mitochondrial membrane where it constitutes about 20% of the total lipid composition. It is essential for the optimal function of numerous enzymes that are involved in mitochondrial energy metabolism (Wikipedia). Cardiolipin biosynthesis occurs mainly in the mitochondria, but there also exists an alternative synthesis route for CDP-diacylglycerol that takes place in the endoplasmic reticulum. This second route may supplement this pathway. All membrane-localized enzymes are coloured dark green in the image. First, dihydroxyacetone phosphate (or glycerone phosphate) from glycolysis is used by the cytosolic enzyme glycerol-3-phosphate dehydrogenase [NAD(+)] to synthesize sn-glycerol 3-phosphate. Second, the mitochondrial outer membrane enzyme glycerol-3-phosphate acyltransferase esterifies an acyl-group to the sn-1 position of sn-glycerol 3-phosphate to form 1-acyl-sn-glycerol 3-phosphate (lysophosphatidic acid or LPA). Third, the enzyme 1-acyl-sn-glycerol-3-phosphate acyltransferase converts LPA into phosphatidic acid (PA or 1,2-diacyl-sn-glycerol 3-phosphate) by esterifying an acyl-group to the sn-2 position of the glycerol backbone. PA is then transferred to the inner mitochondrial membrane to continue cardiolipin synthesis. Fourth, magnesium-dependent phosphatidate cytidylyltransferase catalyzes the conversion of PA into CDP-diacylglycerol. Fifth, CDP-diacylglycerol--glycerol-3-phosphate 3-phosphatidyltransferase synthesizes phosphatidylglycerophosphate (PGP). Sixth, phosphatidylglycerophosphatase and protein-tyrosine phosphatase dephosphorylates PGP to form phosphatidylglycerol (PG). Last, cardiolipin synthase catalyzes the synthesis of cardiolipin by transferring a phosphatidyl group from a second CDP-diacylglycerol to PG. It requires a divalent metal cation cofactor.

## References
PMID 15057822, PMID 22673903, PMID 15489334, PMID 15632090